One subsystem of Path2Models BMID000000140297, a genome-scale metabolic model of Oligotropha carboxidovorans (strain ATCC 49405 / DSM 1227 / OM5): 1 reaction and 2 genes.
The model assigns no subsystems; reactions are grouped by the KEGG pathway of their KEGG reaction, so a group may be only a fragment of its pathway. Arrows are two-way because the pipeline did not curate directions.

reaction | equation | compartment | EC | gene rule | PMID
sedoheptulose-7-phosphate:D-glyceraldehyde-3-phosphate glycolaldehydetransferase | sedoheptulose 7-phosphate(2-) + 1-deoxy-1-imino-D-erythrose 4-phosphate <=> 3-amino-3-deoxy-D-fructose 6-phosphate + D-ribose 5-phosphate | intracellular | 2.2.1.-, 2.2.1.1 | OCAR_5071 or OCAR_7310 | -

Subsystem: Biosynthesis of ansamycins